Lactobacillus cacaonum DSM 21116 (Tjmoutinho/Lactobacillus), a genome-scale metabolic model of Liquorilactobacillus cacaonum DSM 21116: subsystems with one or two reactions
The model file names no subsystems; reactions are grouped by the subsystem or pathway that their identifiers have in BiGG, VMH, KEGG or MetaCyc, so a group may be only a fragment of its pathway.

Limonene and pinene degradation
- H2O + NAD + trans-2-Methyl-5-isopropylhexa-2,5-dienal ⇌ NADH + 2 H+ + trans-2-Methyl-5-isopropylhexa-2,5-dienoic acid in the cytosol. trans-2-Methyl-5-isopropylhexa-2,5-dienal dehydrogenase (EC 1.2.1.-), encoded by 1423729_._3_._peg_._768.
- H2O + NAD + cis-2-Methyl-5-isopropylhexa-2,5-dienal ⇌ NADH + 2 H+ + cis-2-Methyl-5-isopropylhexa-2,5-dienoic acid in the cytosol. cis-2-Methyl-5-isopropylhexa-2,5-dienal dehydrogenase (EC 1.2.1.-), encoded by 1423729_._3_._peg_._768.

S-adenosyl-L-methionine cycle I
- S-Ribosylhomocysteine → Homocysteine + 4-5-dihydroxy-2-3-pentanedione in the cytosol. S-ribosylhomocysteine lyase (EC 4.4.1.21), encoded by 1423729_._3_._peg_._1327.

superpathway of purines degradation in plants
- H2O + H+ + Guanosine ⇌ NH3 + Xanthosine in the cytosol. Guanosine aminohydrolase (EC 3.5.4.15), encoded by 1423729_._3_._peg_._523.

homospermidine biosynthesis
- Putrescine + Spermidine ⇌ 1,3-Propanediamine + Homospermidine in the cytosol. Spermidine:putrescine 4-aminobutyltransferase (propane-1,3-diamine-forming) (EC 2.5.1.44, 2.5.1.45), encoded by 1423729_._3_._peg_._1169.

glycerol-3-phosphate to cytochrome bo oxidase electron transfer
- Glycerol-3-phosphate + Ubiquinone-8 → Glycerone-phosphate + Ubiquinol-8 in the cytosol. sn-glycerol 3-phosphate:ubiquinone-8 oxidoreductase (EC 1.1.5.3, 1.1.99.5), encoded by 1423729_._3_._peg_._1555.
- Glycerol-3-phosphate + 2-Demethylmenaquinone 8 → Glycerone-phosphate + 2-Demethylmenaquinol 8 in the cytosol. anaerobic glycerol-3-phosphate dehydrogenase (EC 1.1.5.3, 1.1.99.5), encoded by 1423729_._3_._peg_._1555.

(aminomethyl)phosphonate degradation
- H2O + PPi → 2 Phosphate + H+ in the cytosol. diphosphate phosphohydrolase (EC 3.6.1.1), encoded by 1423729_._3_._peg_._567.

Tropane, piperidine and pyridine alkaloid biosynthesis
- 2 Putrescine ⇌ NH3 + Homospermidine in the cytosol. Putrescine:putrescine 4-aminobutyltransferase (ammonia-forming) (EC 2.5.1.44), encoded by 1423729_._3_._peg_._1169.

beta-Alanine metabolism
- H2O + N-Acetyl-beta-alanine ⇌ Acetate + beta-Alanine in the cytosol. N-Acetyl-beta-alanine amidohydrolase (EC 3.5.1.21), encoded by 1423729_._3_._peg_._1417.
- beta-Alanyl-CoA ⇌ NH3 + Acrylyl-CoA in the cytosol. beta-alanyl-CoA ammonia-lyase (acryloyl-CoA-forming) (EC 4.3.1.6), encoded by 1423729_._3_._peg_._14.

Phosphonate and phosphinate metabolism
- CTP + Ciliatine ⇌ PPi + H+ + CMPciliatine in the cytosol. CTP:ethanolamine-phosphate cytidylyltransferase (EC 2.7.7.14), encoded by 1423729_._3_._peg_._618.

Ascorbate and aldarate metabolism
- D-Mucic acid → H2O + 5-Dehydro-4-deoxy-D-glucarate in the cytosol. galactarate hydro-lyase (5-dehydro-4-deoxy-D-glucarate-forming) (EC 4.2.1.42), encoded by 1423729_._3_._peg_._574.
- Phosphate + H+ + GDP-L-galactose ⇌ GDP + L-Galactose 1-phosphate in the cytosol. rxn07493 (EC 2.7.7.-, 2.7.7.69), encoded by 1423729_._3_._peg_._996.

Taurine and hypotaurine metabolism
- ATP + Acetate ⇌ ADP + Acetylphosphate in the cytosol. ATP:acetate phosphotransferase (EC 2.7.2.1, 2.7.2.15), encoded by 1423729_._3_._peg_._1255 or 1423729_._3_._peg_._1549 or 1423729_._3_._peg_._220 or 1423729_._3_._peg_._549.
- Phosphate + Acetyl-CoA ⇌ CoA + Acetylphosphate in the cytosol. acetyl-CoA:phosphate acetyltransferase (EC 2.3.1.8), encoded by 1423729_._3_._peg_._1308.

Inositol phosphate metabolism
- H2O + Inositol 1-phosphate → Phosphate + L-Inositol in the cytosol. 1D-myo-Inositol 1-phosphate phosphohydrolase (EC 3.1.3.25), encoded by 1423729_._3_._peg_._750.
- H2O + Inositol 4-phosphate → Phosphate + L-Inositol in the cytosol. 1D-myo-Inositol 4-phosphate phosphohydrolase (EC 3.1.3.25), encoded by 1423729_._3_._peg_._750.

pyruvate fermentation to opines
- H2O + NAD + beta-Alanopine ⇌ NADH + Pyruvate + H+ + beta-Alanine in the cytosol. N-(D-1-carboxyethyl)-beta-alanine:NAD+ oxidoreductase (beta-alanine-forming) (EC 1.5.1.26), encoded by 1423729_._3_._peg_._993.

L-proline biosynthesis II (from arginine)
- H2O + 2 H+ + Citrulline ⇌ CO2 + NH3 + Ornithine in the cytosol. L-Citrulline N5-carbamoyldihydrolase (EC 3.5.1.20), encoded by 1423729_._3_._peg_._951.

poly(ribitol phosphate) wall teichoic acid biosynthesis I (B. subtilis)
- UDP-N-acetyl-D-mannosamine + Undecaprenyl diphospho N-acetyl-glucosamine ⇌ UDP + N-Acetyl-beta-D-mannosaminyl-1,4-N-acetyl-D- glucosaminyldiphosphoundecaprenol in the cytosol. UDP-N-acetyl-D-mannosamine:N-acetyl-beta-D-glucosaminyldiphosphoundecaprenol beta-1,4-N-acetylmannosaminyltransferase (EC 2.4.1.187), encoded by 1423729_._3_._peg_._1415.

fructan biosynthesis
- 2 Sucrose ⇌ D-Glucose + 1F-beta-D-Fructosylsucrose in the cytosol. sucrose:sucrose 1'-beta-D-fructosyltransferase (EC 2.4.1.99), encoded by 1423729_._3_._peg_._1414.

glycerol degradation I
- Glycerol [cytosol] ⇌ Glycerol [extracellular]. glycerol transport in/out via diffusion reversible, encoded by 1423729_._3_._peg_._305 or 1423729_._3_._peg_._315 or 1423729_._3_._peg_._529.

citrate lyase activation
- ATP + Dephospho-CoA ⇌ Adenine + 2'-(5''-triphosphoribosyl)-3'-dephospho-CoA in the cytosol. ATP:3'-dephospho-CoA 5-triphosphoribosyltransferase (EC 2.4.2.52, 2.7.8.25), encoded by 1423729_._3_._peg_._814.

Clavulanic acid biosynthesis
- L-Arginine + Glyceraldehyde3-phosphate ⇌ Phosphate + H+ + L-N2-(2-Carboxyethyl)arginine in the cytosol. rxn03762 (EC 2.5.1.66), encoded by 1423729_._3_._peg_._38 or 1423729_._3_._peg_._825.

Aminobenzoate degradation
- H2O + Benzamide → NH3 + Benzoate in the cytosol. Acylamide aminohydrolase (EC 3.5.1.4), encoded by 1423729_._3_._peg_._1469.

Synthesis and degradation of ketone bodies
- H2O + Acetyl-CoA + Acetoacetyl-CoA → CoA + H+ + HMG-CoA in the cytosol. acetyl-CoA:acetoacetyl-CoA C-acetyltransferase (thioester-hydrolysing, carboxymethyl-forming) (EC 2.3.3.10, 4.1.3.5), encoded by 1423729_._3_._peg_._1113.

Arachidonic acid metabolism
- 2 GSH + 15(S)-HPETE ⇌ H2O + Oxidized glutathione + 15(S)-HETE in the cytosol. Glutathione: 15-HPETE oxidoreductase (EC 1.11.1.9), encoded by 1423729_._3_._peg_._1824 or 1423729_._3_._peg_._281.
- 2 GSH + 5(S)-HPETE ⇌ H2O + Oxidized glutathione + 5-HETE in the cytosol. Glutathione: 5-HPETE oxidoreductase (EC 1.11.1.9), encoded by 1423729_._3_._peg_._1824 or 1423729_._3_._peg_._281.

Ether lipid metabolism
- CMP + 2 H+ + Plasmenylethanolamine ⇌ CDPethanolamine + 1-Alkenyl-2-acylglycerol in the cytosol. rxn07261 (EC 2.7.8.1), encoded by 1423729_._3_._peg_._723.
- CDPethanolamine + 1-Alkyl-2-acylglycerol ⇌ CMP + 2 H+ + 1-Alkyl-2-acylglycerophosphoethanolamine in the cytosol. CDPethanolamine:1-alkyl-2-acylglycerol ethanolaminephosphotransferase (EC 2.7.8.1), encoded by 1423729_._3_._peg_._723.

Lipoic acid metabolism
- ATP + Lipoate ⇌ PPi + Lipoyl-AMP in the cytosol. ATP:lipoate adenylyltransferase (EC 2.7.7.63), encoded by 1423729_._3_._peg_._1604.

succinoglycan biosynthesis
- UDP-galactose + Undecaprenylphosphate ⇌ UMP + alpha-D-Galactosyl-diphosphoundecaprenol in the cytosol. UDP galactose:undecaprenyl-phosphate galactose phosphotransferase (EC 2.7.8.6), encoded by 1423729_._3_._peg_._1144 or 1423729_._3_._peg_._1590.

Polycyclic aromatic hydrocarbon degradation
- H2O + NAD + 1-Hydroxy-2-naphthaldehyde ⇌ NADH + 2 H+ + 1-Hydroxy-2-naphthoate in the cytosol. rxn03921 (EC 1.2.1.-), encoded by 1423729_._3_._peg_._768.
- H2O + NAD + o-Formylbenzoic acid ⇌ NADH + 2 H+ + Phthalate in the cytosol. 2-formylbenzoate:NAD+ oxidoreductase (EC 1.2.1.78), encoded by 1423729_._3_._peg_._768.

Lysine degradation
- 2-Oxo-6-aminocaproate → H2O + H+ + delta1-Piperideine-2-carboxylate in the cytosol. 6-Amino-2-oxohexanoate cyclation, no gene assigned.
- H2O + NADP + Lysopine ⇌ NADPH + Pyruvate + L-Lysine + H+ in the cytosol. N2-(D-1-carboxylethyl)-L-lysine:NADP+ oxidoreductase (L-lysine-forming) (EC 1.5.1.16), encoded by 1423729_._3_._peg_._1418.

Chloroalkane and chloroalkene degradation
- NAD + trans-3-Chloro-2-propene-1-ol ⇌ NADH + H+ + 3-Chloroallyl aldehyde in the cytosol. trans-3-Chloro-2-propene-1-ol:NAD+ oxidoreductase (EC 1.1.1.1), encoded by 1423729_._3_._peg_._219 or 1423729_._3_._peg_._259 or 1423729_._3_._peg_._357.
- NAD + cis-3-Chloro-2-propene-1-ol ⇌ NADH + H+ + cis-3-Chloroallyl aldehyde in the cytosol. cis-3-Chloro-2-propene-1-ol:NAD+ oxidoreductase (EC 1.1.1.1), encoded by 1423729_._3_._peg_._219 or 1423729_._3_._peg_._259 or 1423729_._3_._peg_._357.

Flavone and flavonol biosynthesis
- S-Adenosyl-L-methionine + Apigenin ⇌ S-Adenosyl-homocysteine + H+ + Acacetin in the cytosol. S-Adenosyl-L-methionine:5,7,4'-trihydroxyflavone 4'-O-methyltransferase (EC 2.1.1.75), encoded by 1423729_._3_._peg_._249.

Butanoate metabolism
- ACTN ⇌ (S)-Acetoin in the cytosol. (R)-Acetoin racemase (EC 5.1.2.4), encoded by 1423729_._3_._peg_._695.
- ATP + CoA + Acetoacetate → PPi + AMP + H+ + Acetoacetyl-CoA in the cytosol. Acetoacetate:CoA ligase (AMP-forming) (EC 6.2.1.16), encoded by 1423729_._3_._peg_._975.

rubber biosynthesis
- Isopentenyldiphosphate + Farnesyldiphosphate → PPi + H+ + trans,trans,cis-Geranylgeranyl diphosphate in the cytosol. Farnesyl diphosphate:Isopentenyl diphosphate farnesyl cistransferase (EC 2.5.1.-), encoded by 1423729_._3_._peg_._1076.

Nitrogen metabolism
- H2O + NADP + Nitrite ⇌ NADPH + H+ + Nitrate in the cytosol. nitrite:NADP+ oxidoreductase (EC 1.7.1.2, 1.7.1.3), encoded by 1423729_._3_._peg_._1288.

sophoraflavanone G biosynthesis
- DMAPP + Leachianone G ⇌ PPi + H+ + Sophoraflavanone G in the cytosol. dimethylallyl-diphosphate:leachianone-G 2''-dimethylallyltransferase (EC 2.5.1.71), encoded by 1423729_._3_._peg_._681.

glycerol degradation V
- Phosphoenolpyruvate + Glycerone ⇌ Pyruvate + Glycerone-phosphate in the cytosol. Phosphoenolpyruvate:glycerone phosphotransferase (EC 2.7.1.121), encoded by 1423729_._3_._peg_._306 or 1423729_._3_._peg_._306 or 1423729_._3_._peg_._307 or 1423729_._3_._peg_._308.

Fatty Acid Degradation
- NAD + 1-Alcohol ⇌ NADH + H+ + RCHO in the cytosol. primary_alcohol:NAD+ oxidoreductase (EC 1.1.1.1, 1.1.1.71), encoded by 1423729_._3_._peg_._219 or 1423729_._3_._peg_._259 or 1423729_._3_._peg_._357.
- 2 Acetyl-CoA → CoA + Acetoacetyl-CoA in the cytosol. Acetyl-CoA:acetyl-CoA C-acetyltransferase (EC 2.3.1.9), no gene assigned.

heterolactic fermentation
- NAD + 6-Phospho-D-gluconate ⇌ NADH + CO2 + D-Ribulose5-phosphate in the cytosol. rxn11040 (EC 1.1.1.343, 1.1.1.44), encoded by 1423729_._3_._peg_._775.

ATP biosynthesis
- ADP [cytosol] + Phosphate [cytosol] + 4 H+ [extracellular] ⇌ H2O [cytosol] + ATP [cytosol] + 3 H+ [cytosol]. F(1)-ATPase (EC 3.6.3.14, 7.1.2.2), encoded by 1423729_._3_._peg_._820 and 1423729_._3_._peg_._821 and 1423729_._3_._peg_._822 and 1423729_._3_._peg_._823.

Lipopolysaccharide biosynthesis
- CTP + KDO → PPi + H+ + CMP-KDO in the cytosol. CTP:3-deoxy-D-manno-octulosonate cytidylyltransferase (EC 2.7.7.38), encoded by 1423729_._3_._peg_._1075.

superpathway of methylglyoxal degradation
- D-Lactate + Ubiquinone-8 → Pyruvate + Ubiquinol-8 in the cytosol. D-lactate dehydrogenase (EC 1.1.-.-, 1.1.2.4, 1.1.5.-), encoded by 1423729_._3_._peg_._1081 or 1423729_._3_._peg_._17 or 1423729_._3_._peg_._217.

aerobic respiration I (cytochrome c)
- NADH + H+ + Ubiquinone-8 → NAD + Ubiquinol-8 in the cytosol. dihydronicotinamide adenine dinucleotide-coenzyme Q reductase (EC 1.6.5.2, 1.6.5.3, 1.6.5.9), encoded by 1423729_._3_._peg_._1715.

lactose degradation II
- H2O + 3-Ketolactose ⇌ beta-D-Glucose + 3-Keto-beta-D-galactose in the cytosol. 3-Ketolactose galactohydrolase (EC 3.2.1.23), encoded by 1423729_._3_._peg_._183.

Carotenoid biosynthesis
- Violaxanthin ⇌ Neoxanthin in the cytosol. violaxanthin-neoxanthin isomerase (epoxide-opening) (EC 5.3.99.9), encoded by 1423729_._3_._peg_._1405 or 1423729_._3_._peg_._238 or 1423729_._3_._peg_._245.
- 9'-cis-Neoxanthin ⇌ 9-cis-Violaxanthin in the cytosol. violaxanthin-neoxanthin isomerase (epoxide-opening) (EC 5.3.99.9), encoded by 1423729_._3_._peg_._1405 or 1423729_._3_._peg_._238 or 1423729_._3_._peg_._245.

Cyanoamino acid metabolism
- (Z)-Phenylacetaldehyde oxime ⇌ H2O + Benzyl cyanide in the cytosol. (Z)-phenylacetaldehyde-oxime hydro-lyase (EC 4.99.1.7), encoded by 1423729_._3_._peg_._53.

Metabolism of xenobiotics by cytochrome P450
- NADH + H+ + Chloral hydrate ⇌ H2O + NAD + Trichloroethanol in the cytosol. Trichloroethanol:NAD+ oxidoreductase (EC 1.1.1.1), encoded by 1423729_._3_._peg_._219 or 1423729_._3_._peg_._259 or 1423729_._3_._peg_._357.

Glycerolipid metabolism
- ATP + Glycerol ⇌ ADP + H+ + Glycerol-3-phosphate in the cytosol. ATP:glycerol 3-phosphotransferase (EC 2.7.1.30), encoded by 1423729_._3_._peg_._1556.
- NAD + Glycerol ⇌ NADH + H+ + D-Glyceraldehyde in the cytosol. Glycerol:NAD+ oxidoreductase (EC 1.1.1.-, 1.1.1.1, 1.1.1.21), encoded by 1423729_._3_._peg_._219 or 1423729_._3_._peg_._259 or 1423729_._3_._peg_._357.

Glycosphingolipid biosynthesis - ganglio series
- CMP-N-acetylneuraminate + GM3 ⇌ CMP + H+ + GD3 in the cytosol. CMP-N-acetylneuraminate:alpha-N-acetylneuraminyl-2,3-beta-D-galactoside alpha-2,8-N-acetylneuraminyltransferase (EC 2.4.99.8), encoded by 1423729_._3_._peg_._1098.
- H2O + GM1 ⇌ Galactose + GM2 in the cytosol. D-Galactosyl-N-acetyl-D-galactosaminyl-(N-acetylneuraminyl)-D- galactosyl-D-glucosylceramide galactohydrolase (EC 3.2.1.23), encoded by 1423729_._3_._peg_._183.

Benzoate degradation
- H+ + 4-Carboxymuconolactone → CO2 + 3-oxoadipate-enol-lactone in the cytosol. 4-Carboxymuconolactone carboxy-lyase (EC 4.1.1.44), encoded by 1423729_._3_._peg_._959.

long-chain fatty acid activation
- ATP + CoA + ocdca → PPi + AMP + H+ + strcoa in the cytosol. acyl-coenzyme A ligase (EC 6.2.1.3), encoded by 1423729_._3_._peg_._975.
- ATP + CoA + Myristic acid → PPi + AMP + H+ + Myristoyl-CoA in the cytosol. acyl-coenzyme A ligase (EC 6.2.1.3), encoded by 1423729_._3_._peg_._975.

L-lysine biosynthesis V
- NADPH + H+ + N2-Acetyl-L-aminoadipyl-delta-phosphate → NADP + Phosphate + N2-Acetyl-L-aminoadipate semialdehyde in the cytosol. rxn04658 (EC 1.2.1.-), encoded by 1423729_._3_._peg_._768.

Sesquiterpenoid and triterpenoid biosynthesis
- Farnesyldiphosphate ⇌ PPi + H+ + alpha-Farnesene in the cytosol. (2E,6E)-farnesyl-diphosphate lyase [(3E,6E)-alpha-farnesene-forming] (EC 4.2.3.46), encoded by 1423729_._3_._peg_._1583.

superpathway of cytosolic glycolysis (plants), pyruvate dehydrogenase and TCA cycle
- NAD + CoA + 2-Oxoglutarate ⇌ NADH + CO2 + Succinyl-CoA in the cytosol. 2-Oxoglutarate dehydrogenase complex (EC 1.2.1.M9, 1.2.4.2, 1.8.1.4), encoded by 1423729_._3_._peg_._1773.

Drug metabolism - other enzymes
- PRPP + 5-FU ⇌ PPi + 5-Fluorouridine monophosphate in the cytosol. 5-fluorouridine monophosphate:diphosphate phospho-alpha-D-ribosyl-transferase (EC 2.4.2.10), encoded by 1423729_._3_._peg_._1246.
- H2O + H+ + 5'-Deoxy-5-fluorocytidine ⇌ NH3 + Doxifluridine in the cytosol. 5'-deoxy-5-fluorocytidine aminohydrolase (EC 3.5.4.5), encoded by 1423729_._3_._peg_._1101.

Styrene degradation
- H2O + Acrylamide → NH3 + Acrylate in the cytosol. AMID5 (EC 3.5.1.4), encoded by 1423729_._3_._peg_._1469.

C5-Branched dibasic acid metabolism
- CO2 + 2-Oxobutyrate ⇌ H+ + Methyloxaloacetate in the cytosol. methyloxaloacetate carboxy-lyase (2-oxobutanoate-forming) (EC 4.1.1.3), encoded by 1423729_._3_._peg_._898.

Tyrosine metabolism
- O2 + 2 p-hydroxyphenylpyruvate ⇌ 2 CO2 + 2 4-Hydroxyphenylacetate in the cytosol. 4-Hydroxyphenylpyruvate:oxygen oxidoreductase (decarboxylating) (EC 1.2.3.13), encoded by 1423729_._3_._peg_._117.
- NAD + 3,4-Dihydroxyphenylethyleneglycol ⇌ NADH + H+ + 3,4-Dihydroxymandelaldehyde in the cytosol. 3,4-Dihydroxyphenylethyleneglycol:NAD+ oxidoreductase (EC 1.1.1.1), encoded by 1423729_._3_._peg_._219 or 1423729_._3_._peg_._259 or 1423729_._3_._peg_._357.

sedoheptulose bisphosphate bypass
- ATP + Sedoheptulose7-phosphate ⇌ ADP + H+ + Sedoheptulose 1,7-bisphosphate in the cytosol. ATP:Sedoheptulose 7-phosphate 1-phosphotransferase (EC 2.7.1.11), encoded by 1423729_._3_._peg_._1017 or 1423729_._3_._peg_._1621.

pyruvate fermentation to ethanol II
- Pyruvate + H+ ⇌ CO2 + Acetaldehyde in the cytosol. pyruvate carboxy-lyase (acetaldehyde-forming) (EC 4.1.1.1), encoded by 1423729_._3_._peg_._280 or 1423729_._3_._peg_._280.

pentose phosphate pathway (oxidative branch) I
- NADP + D-glucose-6-phosphate ⇌ NADPH + H+ + 6-phospho-D-glucono-1-5-lactone in the cytosol. D-glucose-6-phosphate:NADP+ 1-oxidoreductase (EC 1.1.1.363, 1.1.1.49), encoded by 1423729_._3_._peg_._1213.

enterobacterial common antigen biosynthesis
- UDP-N-acetylglucosamine + Undecaprenylphosphate → UMP + Undecaprenyl diphospho N-acetyl-glucosamine in the cytosol. UDP-N-acetyl-D-glucosamine:undecaprenyl-phosphate N-acetyl-D-glucosamine phosphotransferase (EC 2.7.8.33), no gene assigned.

trehalose biosynthesis I
- UDP + Trehalose 6-phosphate → UDP-glucose + D-glucose-6-phosphate in the cytosol. UDPglucose:D-glucose-6-phosphate 1-alpha-D-glucosyltransferase (EC 2.4.1.15), no gene assigned.

L-leucine degradation I
- NAD + CoA + 4MOP → NADH + CO2 + Isovaleryl-CoA in the cytosol. 4-methyl-2-oxopentanoate:NAD+ oxidoreductase (CoA-mehtylpropanoylating) (EC 1.2.1.25), no gene assigned.

L-isoleucine degradation I
- NAD + CoA + 3MOP → NADH + CO2 + 2-Methylbutyryl-CoA in the cytosol. (S)-3-methyl-2-oxopentanoate:NAD+ 2-oxidoreductase (CoA-methylbutanoylating) (EC 1.2.1.-, 1.2.1.25), no gene assigned.

superpathway of ergosterol biosynthesis I
- NADP + 2 PPi + H+ + Supraene → NADPH + 2 Farnesyldiphosphate in the cytosol. Squalene synthase (EC 2.5.1.21), no gene assigned.